One subsystem of EMBL GEMs Syntrophus aciditrophicus SB, a genome-scale metabolic model of Syntrophus aciditrophicus SB: 6 reactions and 4 genes.
The model file names no subsystems; reactions are grouped by the subsystem or pathway that their identifiers have in BiGG, VMH, KEGG or MetaCyc, so a group may be only a fragment of its pathway.

- ATP + Deamino-NAD+ + L-Glutamine + H2O → AMP + L-Glutamate + H+ + NAD+ + Diphosphate in the cytosol. Nicotinate-mononucleotide adenylyltransferase (EC 6.3.5.1), encoded by WP_011417818.1.
- H2O + NMN → Phosphate + N Ribosylnicotinamide C11H15N2O5 in the cytosol. Nicotinamide ribonucleotide phosphohydrolase (EC 3.1.3.5), encoded by WP_011416495.1 or WP_011417759.1 or WP_041585051.1.
- Phosphate + N Ribosylnicotinamide C11H15N2O5 ⇌ H+ + Nicotinamide + Alpha-D-Ribose 1-phosphate in the cytosol. Purine nucleoside phosphorylase (EC 2.4.2.1), no gene assigned.
- H+ + Nicotinate + Alpha-D-Ribose 1-phosphate → Phosphate + Nicotinate D-ribonucleoside in the cytosol. Nucleotide phosphatase (EC 2.4.2.1), no gene assigned.
- ATP + Nicotinate D-ribonucleoside → ADP + H+ + Nicotinate D-ribonucleotide in the cytosol. Nicotinate D-ribonucleotide synthase (ATP) (EC 2.7.1.173), encoded by WP_041585051.1.
- H2O + Nicotinate D-ribonucleotide → Phosphate + Nicotinate D-ribonucleoside in the cytosol. 5'-nucleotidase (EC 3.1.3.5), encoded by WP_011416495.1 or WP_011417759.1.

Genes: WP_011417818.1, WP_041585051.1, WP_011416495.1, WP_011417759.1

Subsystem: NAD Metabolism